A KEGG organism pathway
Organism: Heliomicrobium modesticaldum (Prokaryotes > Bacteria > Clostridia > Heliomicrobium)
Derived from the reference map by orthology, which does not show that the pathway is active here.

[Reaction sequence 1]
Step 1: IMP => Xanthosine 5'-phosphate. IMP + NAD+ + H2O <=> Xanthosine 5'-phosphate + NADH + H+ (R01130, EC 1.1.1.205). Catalysed by IMP dehydrogenase: guaB (HM1_2408).
Step 2: Xanthosine 5'-phosphate => GMP. ATP + Xanthosine 5'-phosphate + Ammonia <=> AMP + Diphosphate + GMP (R01230, EC 6.3.5.2). Catalysed by GMP synthase (glutamine-hydrolysing): guaA (HM1_0057). Alternatively: ATP + Xanthosine 5'-phosphate + L-Glutamine + H2O <=> AMP + Diphosphate + GMP + L-Glutamate (R01231, EC 6.3.5.2). Catalysed by GMP synthase (glutamine-hydrolysing): guaA.
Step 3: GMP <=> GDP. ATP + GMP <=> ADP + GDP (R00332, EC 2.7.4.8). Catalysed by guanylate kinase: gmk (HM1_2127).
Step 4: GDP <=> GTP. ATP + GDP <=> ADP + GTP (R00330, EC 2.7.4.6). Catalysed by nucleoside-diphosphate kinase: ndk (HM1_0677).

[Reaction sequence 2]
Step 1: UMP <=> UDP. ATP + UMP <=> ADP + UDP (R00158, EC 2.7.4.22). Catalysed by uridylate kinase: pyrH (HM1_2258).
Step 2: UDP <=> UTP. ATP + UDP <=> ADP + UTP (R00156, EC 2.7.4.6). Catalysed by nucleoside-diphosphate kinase: ndk.
Step 3: UTP => CTP. ATP + UTP + Ammonia <=> ADP + Orthophosphate + CTP (R00571, EC 6.3.4.2). Catalysed by CTP synthase: pyrG (HM1_1068). Alternatively: ATP + UTP + L-Glutamine + H2O <=> ADP + Orthophosphate + CTP + L-Glutamate (R00573, EC 6.3.4.2). Catalysed by CTP synthase: pyrG.
Step 4: CTP <=> CDP. ATP + CDP <=> ADP + CTP (R00570, EC 2.7.4.6). Catalysed by nucleoside-diphosphate kinase: ndk.

[Reaction sequence 3 (genes listed for only part of it)]
Step 1: AMP => IMP. Reaction R00181. No gene is listed for this step.
Step 2: IMP => Inosine. IMP + H2O <=> Inosine + Orthophosphate (R01126, EC 3.1.3.5). Catalysed by 5'/3'-nucleotidase: surE (HM1_2558).
Step 3: From the substrate of step 1: AMP => Adenosine. AMP + H2O <=> Adenosine + Orthophosphate (R00183, EC 3.1.3.5). Catalysed by 5'/3'-nucleotidase: surE.
Step 4: Adenosine => Inosine. Adenosine + H2O <=> Inosine + Ammonia (R01560, EC 3.5.4.4). Catalysed by purine-nucleoside/S-methyl-5'-thioadenosine phosphorylase / adenosine deaminase: HM1_2077.
Step 5: Inosine <=> Hypoxanthine. Inosine + Orthophosphate <=> Hypoxanthine + alpha-D-Ribose 1-phosphate (R01863, EC 2.4.2.1). Catalysed by purine-nucleoside/S-methyl-5'-thioadenosine phosphorylase / adenosine deaminase: HM1_2077.
Step 6: Hypoxanthine => Xanthine. Hypoxanthine + NAD+ + H2O <=> Xanthine + NADH + H+ (R01768, EC 1.17.1.4). Catalysed by xanthine dehydrogenase molybdenum-binding subunit: xdhA (HM1_2648); xanthine dehydrogenase FAD-binding subunit: HM1_2647; xanthine dehydrogenase iron-sulfur-binding subunit: HM1_2646.
Step 7: Xanthine => Urate. Xanthine + NAD+ + H2O <=> Urate + NADH + H+ (R02103, EC 1.17.1.4). Catalysed by xanthine dehydrogenase molybdenum-binding subunit: xdhA; xanthine dehydrogenase FAD-binding subunit: HM1_2647; xanthine dehydrogenase iron-sulfur-binding subunit: HM1_2646.

[Reaction sequence 4]
Step 1: IMP => N6-(1,2-Dicarboxyethyl)-AMP. GTP + IMP + L-Aspartate <=> GDP + Orthophosphate + N6-(1,2-Dicarboxyethyl)-AMP (R01135, EC 6.3.4.4). Catalysed by adenylosuccinate synthase: purA (HM1_0977).
Step 2: N6-(1,2-Dicarboxyethyl)-AMP => AMP. N6-(1,2-Dicarboxyethyl)-AMP <=> Fumarate + AMP (R01083, EC 4.3.2.2). Catalysed by adenylosuccinate lyase: purB (HM1_3112).
Step 3: AMP <=> ADP. ATP + AMP <=> 2 ADP (R00127, EC 2.7.4.3). Catalysed by adenylate kinase: adk (HM1_1399).
Step 4: ADP <=> ATP. ATP + NDP <=> ADP + Nucleoside triphosphate (R00331, EC 2.7.4.6). Catalysed by nucleoside-diphosphate kinase: ndk.

[Reaction sequence 5 (genes listed for only part of it)]
Step 1: ADP => dADP. Reaction R02017. No gene is listed for this step.
Step 2: dADP <=> dATP. ATP + dADP <=> ADP + dATP (R01137, EC 2.7.4.6). Catalysed by nucleoside-diphosphate kinase: ndk.
Step 3: New starting compound: GDP => dGDP. Reaction R02019. No gene is listed for this step.
Step 4: dGDP <=> dGTP. ATP + dGDP <=> ADP + dGTP (R01857, EC 2.7.4.6). Catalysed by nucleoside-diphosphate kinase: ndk.
Step 5: New starting compound: CDP => dCDP. Reaction R02024. No gene is listed for this step.
Step 6: dCDP <=> dCTP. ATP + dCDP <=> ADP + dCTP (R02326, EC 2.7.4.6). Catalysed by nucleoside-diphosphate kinase: ndk.
Step 7: New starting compound: UDP <=> dUDP. Reaction R02018. No gene is listed for this step.
Step 8: dUDP <=> dUTP. ATP + dUDP <=> ADP + dUTP (R02331, EC 2.7.4.6). Catalysed by nucleoside-diphosphate kinase: ndk.

[Reaction sequence 6 (genes listed for only part of it)]
Step 1: UDP <=> dUDP. Reaction R02018. No gene is listed for this step.
Step 2: dUDP <=> dUTP. Reaction R02331 (ndk), as in step 8 of reaction sequence 5.
Step 3: dUTP => dUMP. dUTP + H2O <=> dUMP + Diphosphate (R02100, EC 3.6.1.23). Catalysed by dUTP diphosphatase: dut (HM1_2472).
Step 4: dUMP => dTMP. Reaction R02101 or R06613. No gene is listed for this step.
Step 5: dTMP => dTDP. ATP + dTMP <=> ADP + dTDP (R02094, EC 2.7.4.9). Catalysed by dTMP kinase: tmk (HM1_0759).
Step 6: dTDP <=> dTTP. ATP + dTDP <=> ADP + dTTP (R02093, EC 2.7.4.6). Catalysed by nucleoside-diphosphate kinase: ndk.

[Reaction sequence 7 (genes listed for only part of it)]
Step 1: GMP => Guanosine. GMP + H2O <=> Guanosine + Orthophosphate (R01227, EC 3.1.3.5). Catalysed by 5'/3'-nucleotidase: surE.
Step 2: Guanosine <=> Guanine. Guanosine + Orthophosphate <=> Guanine + alpha-D-Ribose 1-phosphate (R02147, EC 2.4.2.1). Catalysed by purine-nucleoside/S-methyl-5'-thioadenosine phosphorylase / adenosine deaminase: HM1_2077.
Step 3: Guanine => Xanthine. Reaction R01676. No gene is listed for this step.
Step 4: Xanthine => Urate. Reaction R02103 (xdhA, HM1_2647, HM1_2646), as in step 7 of reaction sequence 3.

[Further reactions]
Hypoxanthine => IMP. IMP + Diphosphate <=> Hypoxanthine + 5-Phospho-alpha-D-ribose 1-diphosphate (R01132, EC 2.4.2.8). Catalysed by hypoxanthine phosphoribosyltransferase: hpt (HM1_0058).
dGTP => Deoxyguanosine. dGTP + H2O <=> Deoxyguanosine + Triphosphate (R01856, EC 3.1.5.1). Catalysed by dGTPase: dgt (HM1_0525), dgt (HM1_1993).
dGMP => Deoxyguanosine. dGMP + H2O <=> Deoxyguanosine + Orthophosphate (R01968, EC 3.1.3.5). Catalysed by 5'/3'-nucleotidase: surE.
Guanine => GMP. GMP + Diphosphate <=> Guanine + 5-Phospho-alpha-D-ribose 1-diphosphate (R01229, EC 2.4.2.22, 2.4.2.8). Catalysed by hypoxanthine phosphoribosyltransferase: hpt; xanthine phosphoribosyltransferase: xpt (HM1_1451).
dGMP <=> dGDP. ATP + dGMP <=> ADP + dGDP (R02090, EC 2.7.4.8). Catalysed by guanylate kinase: gmk.
Uracil => UMP. UMP + Diphosphate <=> Uracil + 5-Phospho-alpha-D-ribose 1-diphosphate (R00966, EC 2.4.2.9). Catalysed by uracil phosphoribosyltransferase: upp (HM1_1091); pyrimidine operon attenuation protein / uracil phosphoribosyltransferase: pyrR (HM1_2105).
UMP => Uridine. UMP + H2O <=> Uridine + Orthophosphate (R00963, EC 3.1.3.5). Catalysed by 5'/3'-nucleotidase: surE.
Uridine => UMP. ATP + Uridine <=> ADP + UMP (R00964, EC 2.7.1.48). Catalysed by uridine kinase: udk (HM1_2721).
Uridine => UMP. GTP + Uridine <=> GDP + UMP (R00968, EC 2.7.1.48). Catalysed by uridine kinase: udk.
Uridine <=> Uracil. Uridine + Orthophosphate <=> Uracil + alpha-D-Ribose 1-phosphate (R01876, EC 2.4.2.2). Catalysed by pyrimidine-nucleoside phosphorylase: pdp (HM1_0316).
CMP => Cytidine. CMP + H2O <=> Cytidine + Orthophosphate (R00511, EC 3.1.3.5). Catalysed by 5'/3'-nucleotidase: surE.
Cytidine => CMP. ATP + Cytidine <=> ADP + CMP (R00513, EC 2.7.1.48). Catalysed by uridine kinase: udk.
CMP <=> CDP. ATP + CMP <=> ADP + CDP (R00512, EC 2.7.4.25). Catalysed by CMP/dCMP kinase: cmk (HM1_1928).
Cytidine => CMP. GTP + Cytidine <=> GDP + CMP (R00517, EC 2.7.1.48). Catalysed by uridine kinase: udk.
Cytidine => Uridine. Cytidine + H2O <=> Uridine + Ammonia (R01878, EC 3.5.4.5). Catalysed by cytidine deaminase: cdd (HM1_2450).
Cytidine <=> Cytosine. Cytidine + Orthophosphate <=> Cytosine + alpha-D-Ribose 1-phosphate (R02296, EC 2.4.2.2). Catalysed by pyrimidine-nucleoside phosphorylase: pdp.
dCMP => dUMP. dCMP + H2O <=> dUMP + Ammonia (R01663, EC 3.5.4.12). Catalysed by dCMP deaminase: comE (HM1_1092).
dUMP => dUDP. ATP + dUMP <=> ADP + dUDP (R02098, EC 2.7.4.9). Catalysed by dTMP kinase: tmk.
dUMP => Deoxyuridine. dUMP + H2O <=> Deoxyuridine + Orthophosphate (R02102, EC 3.1.3.5). Catalysed by 5'/3'-nucleotidase: surE.
dCMP => Deoxycytidine. dCMP + H2O <=> Deoxycytidine + Orthophosphate (R01664, EC 3.1.3.5). Catalysed by 5'/3'-nucleotidase: surE.
dCMP <=> dCDP. ATP + dCMP <=> ADP + dCDP (R01665, EC 2.7.4.25). Catalysed by CMP/dCMP kinase: cmk.
Deoxycytidine => Deoxyuridine. Deoxycytidine + H2O <=> Deoxyuridine + Ammonia (R02485, EC 3.5.4.5). Catalysed by cytidine deaminase: cdd.
dTMP => Thymidine. dTMP + H2O <=> Thymidine + Orthophosphate (R01569, EC 3.1.3.5). Catalysed by 5'/3'-nucleotidase: surE.
Thymidine <=> Thymine. Thymidine + Orthophosphate <=> Thymine + 2-Deoxy-D-ribose 1-phosphate (R01570, EC 2.4.2.2). Catalysed by pyrimidine-nucleoside phosphorylase: pdp.
dTTP => dTMP. dTTP + H2O <=> dTMP + Diphosphate (R11323, EC 3.6.1.-). Catalysed by nucleoside triphosphate pyrophosphatase: maf (HM1_2733).
Adenosine <=> Adenine. Adenosine + Orthophosphate <=> Adenine + alpha-D-Ribose 1-phosphate (R01561, EC 2.4.2.1). Catalysed by purine-nucleoside/S-methyl-5'-thioadenosine phosphorylase / adenosine deaminase: HM1_2077.
Xanthine => Xanthosine 5'-phosphate. Xanthosine 5'-phosphate + Diphosphate <=> Xanthine + 5-Phospho-alpha-D-ribose 1-diphosphate (R02142, EC 2.4.2.22, 2.4.2.8). Catalysed by hypoxanthine phosphoribosyltransferase: hpt; xanthine phosphoribosyltransferase: xpt.
Xanthosine 5'-phosphate => Xanthosine. Xanthosine 5'-phosphate + H2O <=> Xanthosine + Orthophosphate (R02719, EC 3.1.3.5). Catalysed by 5'/3'-nucleotidase: surE.
ATP => dATP. ATP + Formate <=> dATP + CO2 + H2O (R11634, EC 1.1.98.6). Catalysed by ribonucleoside-triphosphate reductase (formate): nrdD (HM1_2070).
GTP => dGTP. GTP + Formate <=> dGTP + CO2 + H2O (R11633, EC 1.1.98.6). Catalysed by ribonucleoside-triphosphate reductase (formate): nrdD.
UTP => UMP. UTP + H2O <=> UMP + Diphosphate (R00662, EC 3.6.1.-). Catalysed by nucleoside triphosphate pyrophosphatase: maf.
UTP => dUTP. UTP + Formate <=> dUTP + CO2 + H2O (R11635, EC 1.1.98.6). Catalysed by ribonucleoside-triphosphate reductase (formate): nrdD.
CTP => CMP. CTP + H2O <=> CMP + Diphosphate (R00515, EC 3.6.1.-). Catalysed by nucleoside triphosphate pyrophosphatase: maf.
CTP => dCTP. CTP + Formate <=> dCTP + CO2 + H2O (R11636, EC 1.1.98.6). Catalysed by ribonucleoside-triphosphate reductase (formate): nrdD.
XTP => Xanthosine 5'-phosphate. XTP + H2O <=> Xanthosine 5'-phosphate + Diphosphate (R02720, EC 3.6.1.66). Catalysed by XTP/dITP diphosphohydrolase: rdgB (HM1_0466).
dIDP <=> dITP. ATP + dIDP <=> ADP + dITP (R03530, EC 2.7.4.6). Catalysed by nucleoside-diphosphate kinase: ndk.
dITP => 2'-Deoxyinosine 5'-phosphate. dITP + H2O <=> 2'-Deoxyinosine 5'-phosphate + Diphosphate (R03531, EC 3.6.1.66). Catalysed by XTP/dITP diphosphohydrolase: rdgB.
2'-Deoxyinosine 5'-phosphate => Deoxyinosine. 2'-Deoxyinosine 5'-phosphate + H2O <=> Deoxyinosine + Orthophosphate (R12958, EC 3.1.3.5). Catalysed by 5'/3'-nucleotidase: surE.
IDP <=> ITP. ATP + IDP <=> ADP + ITP (R00722, EC 2.7.4.6). Catalysed by nucleoside-diphosphate kinase: ndk.
dAMP <=> dADP. ATP + dAMP <=> ADP + dADP (R01547, EC 2.7.4.3). Catalysed by adenylate kinase: adk.
dAMP => Deoxyadenosine. dAMP + H2O <=> Deoxyadenosine + Orthophosphate (R02088, EC 3.1.3.5). Catalysed by 5'/3'-nucleotidase: surE.

This pathway is Nucleotide metabolism - Heliomicrobium modesticaldum.
KEGG pathway hmo01232
Class: Pathway map

[Modules complete in this genome]
Adenine ribonucleotide biosynthesis, IMP => ADP,ATP (M00049)
Guanine ribonucleotide biosynthesis, IMP => GDP,GTP (M00050)
Pyrimidine ribonucleotide biosynthesis, UMP => UDP/UTP,CDP/CTP (M00052)
Adenine ribonucleotide degradation, AMP => Urate (M00958)
